# Cardiolipin Biosynthesis CL(i-13:0/a-13:0/i-17:0/i-14:0) (SMP0055469, PW056386)

Organism: Homo sapiens
Category: Disease

## Description
Cardiolipin (CL) is an important component of the inner mitochondrial membrane where it constitutes about 20% of the total lipid composition. It is essential for the optimal function of numerous enzymes that are involved in mitochondrial energy metabolism. (Wikipedia) Cardiolipin biosynthesis occurs mainly in the mitochondria, but there also exists an alternative synthesis route for CDP-diacylglycerol that takes place in the endoplasmic reticulum. This second route may supplement this pathway. All membrane-localized enzymes are coloured dark green in the image. First, dihydroxyacetone phosphate (or glycerone phosphate) from glycolysis is used by the cytosolic enzyme glycerol-3-phosphate dehydrogenase [NAD(+)] to synthesize sn-glycerol 3-phosphate. Second, the mitochondrial outer membrane enzyme glycerol-3-phosphate acyltransferase esterifies an acyl-group to the sn-1 position of sn-glycerol 3-phosphate to form 1-acyl-sn-glycerol 3-phosphate (lysophosphatidic acid or LPA). Third, the enzyme 1-acyl-sn-glycerol-3-phosphate acyltransferase converts LPA into phosphatidic acid (PA or 1,2-diacyl-sn-glycerol 3-phosphate) by esterifying an acyl-group to the sn-2 position of the glycerol backbone. PA is then transferred to the inner mitochondrial membrane to continue cardiolipin synthesis. Fourth, magnesium-dependent phosphatidate cytidylyltransferase catalyzes the conversion of PA into CDP-diacylglycerol. Fifth, CDP-diacylglycerol--glycerol-3-phosphate 3-phosphatidyltransferase synthesizes phosphatidylglycerophosphate (PGP). Sixth, phosphatidylglycerophosphatase and protein-tyrosine phosphatase dephosphorylates PGP to form phosphatidylglycerol (PG). Last, cardiolipin synthase catalyzes the synthesis of cardiolipin by transferring a phosphatidyl group from a second CDP-diacylglycerol to PG. It requires a divalent metal cation cofactor. Newly synthesized cardiolipins undergo remodeling, a process carried out by the enzyme tafazzin. A mutated tafazzin gene disrupts this post-synthetic remodeling and causes Barth syndrome (BTHS), an X-linked human disease (PMID: 16973164). BTHS patients seem to lack acyl specificity and consequently, many potential cardiolipin species can exist (PMID: 16226238).

## Steps
1. NADH + Dihydroxyacetone phosphate + Hydrogen Ion => NAD + Glycerol 3-phosphate; enzyme: Glycerol-3-phosphate dehydrogenase [NAD(+)], cytoplasmic (GPD1)
2. Isotridecanoyl-CoA + Glycerol 3-phosphate => Coenzyme A + LPA(i-13:0/0:0); enzyme: Glycerol-3-phosphate acyltransferase 1, mitochondrial (GPAM)
3. Anteisotridecanoyl-CoA + LPA(i-13:0/0:0) => Coenzyme A + PA(i-13:0/a-13:0); enzyme: 1-acyl-sn-glycerol-3-phosphate acyltransferase epsilon (AGPAT5)
4. Cytidine triphosphate + PA(i-13:0/a-13:0) => CDP-DG(i-13:0/a-13:0) + Pyrophosphate; enzyme: Phosphatidate cytidylyltransferase 2 (CDS2); EC 2.7.7.41
5. CDP-DG(i-13:0/a-13:0) + Glycerol 3-phosphate => Cytidine monophosphate + PGP(i-13:0/a-13:0); enzyme: CDP-diacylglycerol--glycerol-3-phosphate 3-phosphatidyltransferase, mitochondrial (PGS1); EC 2.7.8.5
6. PGP(i-13:0/a-13:0) + Water => PG(i-13:0/a-13:0) + Phosphate; enzyme: Phosphatidylglycerophosphatase and protein-tyrosine phosphatase 1 (PTPMT1)
7. CDP-DG(i-17:0/i-14:0) + PG(i-13:0/a-13:0) => Cytidine monophosphate + CL(i-13:0/a-13:0/i-17:0/i-14:0); enzyme: Cardiolipin synthase (CRLS1)

## Linked pathways
Glycolysis via Dihydroxyacetone phosphate

## Proteins
Phosphatidate cytidylyltransferase 2 (CDS2, O95674); Cardiolipin synthase (CRLS1, Q9UJA2); CDP-diacylglycerol--glycerol-3-phosphate 3-phosphatidyltransferase, mitochondrial (PGS1, Q32NB8); Glycerol-3-phosphate acyltransferase 1, mitochondrial (GPAM, Q9HCL2); Glycerol-3-phosphate dehydrogenase [NAD(+)], cytoplasmic (GPD1, P21695); Phosphatidylglycerophosphatase and protein-tyrosine phosphatase 1 (PTPMT1, Q8WUK0); 1-acyl-sn-glycerol-3-phosphate acyltransferase epsilon (AGPAT5, Q9NUQ2)

## Metabolites
Anteisotridecanoyl-CoA; CDP-DG(i-13:0/a-13:0); CDP-DG(i-17:0/i-14:0); CL(i-13:0/a-13:0/i-17:0/i-14:0); Coenzyme A; Cytidine monophosphate; Cytidine triphosphate; Dihydroxyacetone phosphate; Glycerol 3-phosphate; Hydrogen Ion; Isotridecanoyl-CoA; LPA(i-13:0/0:0); NAD; NADH; PA(i-13:0/a-13:0); PG(i-13:0/a-13:0); PGP(i-13:0/a-13:0); Phosphate; Pyrophosphate; Water

## References
PMID 16678169, PMID 21173190, PMID 22409430, PMID 18238778, PMID 16460752, PMID 24549054, PMID 7772607, PMID 14702039, PMID 17974005